# Protein export - Bacillus velezensis FZB42
KEGG pathway bay03060
Organism: Bacillus velezensis FZB42 (Prokaryotes > Bacteria > Bacilli > Bacillus)
Projected from a reference pathway through KEGG orthologs, so not all of it need apply to this organism.
Class: Genetic Information Processing > Folding, sorting and degradation

[Genes]
secY (RBAM_001610): preprotein translocase subunit SecY [K03076]
secE (RBAM_001250): preprotein translocase subunit SecE [K03073]
secG (RBAM_030920): preprotein translocase subunit SecG [K03075]
secDF (RBAM_024760): protein translocase subunit SecDF [K12257]
yajC (RBAM_024810): preprotein translocase subunit YajC [K03210]
yidC (RBAM_022200): membrane protein insertase YidC [K03217]
yidC (RBAM_038140): YidC family membrane integrase SpoIIIJ [K03217]
secA (RBAM_032450): preprotein translocase subunit SecA [K03070; EC 7.4.2.8]
RBAM_015810: signal recognition particle protein [K03106; EC 3.6.5.4]
ffs (RBAM_000240): signal recognition particle sRNA large type [K01983]
ftsY (RBAM_015780): signal recognition particle-docking protein FtsY [K03110]
RBAM_002940: twin-arginine translocase TatA/TatE family subunit [K03116]
RBAM_006430: twin-arginine translocase TatA/TatE family subunit [K03116]
tatC (RBAM_002950): twin-arginine translocase subunit TatC [K03118]
tatC (RBAM_006440): twin-arginine translocase subunit TatC [K03118]
lepB (RBAM_010710): signal peptidase I [K03100; EC 3.4.21.89]
lepB (RBAM_014150): signal peptidase I [K03100; EC 3.4.21.89]
lepB (RBAM_021440): signal peptidase I [K03100; EC 3.4.21.89]
RBAM_015280: lipoprotein signal peptidase [K03101; EC 3.4.23.36]
RBAM_022950: signal peptidase I [K13280; EC 3.4.21.89]
